Pathway: Fatty acid metabolism - Geotrypetes seraphini (Gaboon caecilian) (part 1 of 2)
KEGG pathway gsh01212
Organism: Geotrypetes seraphini (Gaboon caecilian) (Eukaryotes > Animals > Amphibians > Gymnophiona)
Derived from the reference map by orthology, which does not show that the pathway is active here.
Class: Pathway map

Fatty acid biosynthesis, elongation (module M00083, complete in this genome)
1) Acetyl-[acyl-carrier protein] + Malonyl-[acyl-carrier protein] => Acetoacetyl-[acp]. Acetyl-[acyl-carrier protein] + Malonyl-[acyl-carrier protein] <=> Acetoacetyl-[acp] + CO2 + Acyl-carrier protein (R04355, EC 2.3.1.179, 2.3.1.85). Catalysed by fatty acid synthase, animal type: FASN (117367606); 3-oxoacyl-[acyl-carrier-protein] synthase II: OXSM (117353800).
2) Acetoacetyl-[acp] => (3R)-3-Hydroxybutanoyl-[acyl-carrier protein]. (3R)-3-Hydroxybutanoyl-[acyl-carrier protein] + NADP+ <=> Acetoacetyl-[acp] + NADPH + H+ (R04533, EC 2.3.1.85, 1.1.1.-). Catalysed by fatty acid synthase, animal type: FASN; carbonyl reductase 4 / 3-oxoacyl-[acyl-carrier protein] reductase beta subunit: CBR4 (117359398).
3) (3R)-3-Hydroxybutanoyl-[acyl-carrier protein] => But-2-enoyl-[acyl-carrier protein]. (3R)-3-Hydroxybutanoyl-[acyl-carrier protein] <=> But-2-enoyl-[acyl-carrier protein] + H2O (R04428, EC 2.3.1.85, 4.2.1.-). Catalysed by fatty acid synthase, animal type: FASN; 3-hydroxyacyl-thioester dehydratase, animal type: HTD2 (117351387).
4) But-2-enoyl-[acyl-carrier protein] => Butyryl-[acp]. Butyryl-[acp] + NADP+ <=> But-2-enoyl-[acyl-carrier protein] + NADPH + H+ (R04430, EC 2.3.1.85, 1.3.1.-). Catalysed by fatty acid synthase, animal type: FASN; mitochondrial enoyl-[acyl-carrier protein] reductase / trans-2-enoyl-CoA reductase: 117357258, MECR (117365317).
5) Butyryl-[acp] + Malonyl-[acyl-carrier protein] => 3-Oxohexanoyl-[acp]. Butyryl-[acp] + Malonyl-[acyl-carrier protein] <=> 3-Oxohexanoyl-[acp] + CO2 + Acyl-carrier protein (R04952, EC 2.3.1.179, 2.3.1.85). Catalysed by fatty acid synthase, animal type: FASN; 3-oxoacyl-[acyl-carrier-protein] synthase II: OXSM.
6) 3-Oxohexanoyl-[acp] => (3R)-3-Hydroxyhexanoyl-[acyl-carrier protein]. (3R)-3-Hydroxyhexanoyl-[acyl-carrier protein] + NADP+ <=> 3-Oxohexanoyl-[acp] + NADPH + H+ (R04953, EC 2.3.1.85, 1.1.1.-). Catalysed by fatty acid synthase, animal type: FASN; carbonyl reductase 4 / 3-oxoacyl-[acyl-carrier protein] reductase beta subunit: CBR4.
7) (3R)-3-Hydroxyhexanoyl-[acyl-carrier protein] => trans-Hex-2-enoyl-[acp]. (3R)-3-Hydroxyhexanoyl-[acyl-carrier protein] <=> trans-Hex-2-enoyl-[acp] + H2O (R04954, EC 2.3.1.85, 4.2.1.-). Catalysed by fatty acid synthase, animal type: FASN; 3-hydroxyacyl-thioester dehydratase, animal type: HTD2.
8) trans-Hex-2-enoyl-[acp] => Hexanoyl-[acp]. Hexanoyl-[acp] + NADP+ <=> trans-Hex-2-enoyl-[acp] + NADPH + H+ (R04956, EC 2.3.1.85, 1.3.1.-). Catalysed by fatty acid synthase, animal type: FASN; mitochondrial enoyl-[acyl-carrier protein] reductase / trans-2-enoyl-CoA reductase: 117357258, MECR.
9) Hexanoyl-[acp] + Malonyl-[acyl-carrier protein] => 3-Oxooctanoyl-[acp]. Hexanoyl-[acp] + Malonyl-[acyl-carrier protein] <=> 3-Oxooctanoyl-[acp] + CO2 + Acyl-carrier protein (R04957, EC 2.3.1.179, 2.3.1.85). Catalysed by fatty acid synthase, animal type: FASN; 3-oxoacyl-[acyl-carrier-protein] synthase II: OXSM.
10) 3-Oxooctanoyl-[acp] => (3R)-3-Hydroxyoctanoyl-[acyl-carrier protein]. (3R)-3-Hydroxyoctanoyl-[acyl-carrier protein] + NADP+ <=> 3-Oxooctanoyl-[acp] + NADPH + H+ (R04536, EC 2.3.1.85, 1.1.1.-). Catalysed by fatty acid synthase, animal type: FASN; carbonyl reductase 4 / 3-oxoacyl-[acyl-carrier protein] reductase beta subunit: CBR4.
11) (3R)-3-Hydroxyoctanoyl-[acyl-carrier protein] => trans-Oct-2-enoyl-[acp]. (3R)-3-Hydroxyoctanoyl-[acyl-carrier protein] <=> trans-Oct-2-enoyl-[acp] + H2O (R04537, EC 2.3.1.85, 4.2.1.-). Catalysed by fatty acid synthase, animal type: FASN; 3-hydroxyacyl-thioester dehydratase, animal type: HTD2.
12) trans-Oct-2-enoyl-[acp] => Octanoyl-[acp]. Octanoyl-[acp] + NADP+ <=> trans-Oct-2-enoyl-[acp] + NADPH + H+ (R04959, EC 2.3.1.85, 1.3.1.-). Catalysed by fatty acid synthase, animal type: FASN; mitochondrial enoyl-[acyl-carrier protein] reductase / trans-2-enoyl-CoA reductase: 117357258, MECR.
13) Octanoyl-[acp] + Malonyl-[acyl-carrier protein] => 3-Oxodecanoyl-[acp]. Octanoyl-[acp] + Malonyl-[acyl-carrier protein] <=> 3-Oxodecanoyl-[acp] + CO2 + Acyl-carrier protein (R04960, EC 2.3.1.179, 2.3.1.85). Catalysed by fatty acid synthase, animal type: FASN; 3-oxoacyl-[acyl-carrier-protein] synthase II: OXSM.
14) 3-Oxodecanoyl-[acp] => (3R)-3-Hydroxydecanoyl-[acyl-carrier protein]. (3R)-3-Hydroxydecanoyl-[acyl-carrier protein] + NADP+ <=> 3-Oxodecanoyl-[acp] + NADPH (R04534, EC 2.3.1.85, 1.1.1.-). Catalysed by fatty acid synthase, animal type: FASN; carbonyl reductase 4 / 3-oxoacyl-[acyl-carrier protein] reductase beta subunit: CBR4.
15) (3R)-3-Hydroxydecanoyl-[acyl-carrier protein] => trans-Dec-2-enoyl-[acp]. (3R)-3-Hydroxydecanoyl-[acyl-carrier protein] <=> trans-Dec-2-enoyl-[acp] + H2O (R04535, EC 2.3.1.85, 4.2.1.-). Catalysed by fatty acid synthase, animal type: FASN; 3-hydroxyacyl-thioester dehydratase, animal type: HTD2.
16) trans-Dec-2-enoyl-[acp] => Decanoyl-[acp]. Decanoyl-[acp] + NADP+ <=> trans-Dec-2-enoyl-[acp] + NADPH + H+ (R04962, EC 2.3.1.85, 1.3.1.-). Catalysed by fatty acid synthase, animal type: FASN; mitochondrial enoyl-[acyl-carrier protein] reductase / trans-2-enoyl-CoA reductase: 117357258, MECR.
17) Decanoyl-[acp] + Malonyl-[acyl-carrier protein] => 3-Oxododecanoyl-[acp]. Decanoyl-[acp] + Malonyl-[acyl-carrier protein] <=> 3-Oxododecanoyl-[acp] + CO2 + Acyl-carrier protein (R04963, EC 2.3.1.179, 2.3.1.85). Catalysed by fatty acid synthase, animal type: FASN; 3-oxoacyl-[acyl-carrier-protein] synthase II: OXSM.
18) 3-Oxododecanoyl-[acp] => (3R)-3-Hydroxydodecanoyl-[acyl-carrier protein]. (3R)-3-Hydroxydodecanoyl-[acyl-carrier protein] + NADP+ <=> 3-Oxododecanoyl-[acp] + NADPH + H+ (R04964, EC 2.3.1.85, 1.1.1.-). Catalysed by fatty acid synthase, animal type: FASN; carbonyl reductase 4 / 3-oxoacyl-[acyl-carrier protein] reductase beta subunit: CBR4.
19) (3R)-3-Hydroxydodecanoyl-[acyl-carrier protein] => trans-Dodec-2-enoyl-[acp]. (3R)-3-Hydroxydodecanoyl-[acyl-carrier protein] <=> trans-Dodec-2-enoyl-[acp] + H2O (R04965, EC 2.3.1.85, 4.2.1.-). Catalysed by fatty acid synthase, animal type: FASN; 3-hydroxyacyl-thioester dehydratase, animal type: HTD2.
20) trans-Dodec-2-enoyl-[acp] => Dodecanoyl-[acyl-carrier protein]. Dodecanoyl-[acyl-carrier protein] + NADP+ <=> trans-Dodec-2-enoyl-[acp] + NADPH + H+ (R04725, EC 2.3.1.85, 1.3.1.-). Catalysed by fatty acid synthase, animal type: FASN; mitochondrial enoyl-[acyl-carrier protein] reductase / trans-2-enoyl-CoA reductase: 117357258, MECR.
21) Dodecanoyl-[acyl-carrier protein] + Malonyl-[acyl-carrier protein] => 3-Oxotetradecanoyl-[acp]. Dodecanoyl-[acyl-carrier protein] + Malonyl-[acyl-carrier protein] <=> 3-Oxotetradecanoyl-[acp] + CO2 + Acyl-carrier protein (R04726, EC 2.3.1.179, 2.3.1.85). Catalysed by fatty acid synthase, animal type: FASN; 3-oxoacyl-[acyl-carrier-protein] synthase II: OXSM.
22) 3-Oxotetradecanoyl-[acp] => (3R)-3-Hydroxytetradecanoyl-[acyl-carrier protein]. (3R)-3-Hydroxytetradecanoyl-[acyl-carrier protein] + NADP+ <=> 3-Oxotetradecanoyl-[acp] + NADPH + H+ (R04566, EC 2.3.1.85, 1.1.1.-). Catalysed by fatty acid synthase, animal type: FASN; carbonyl reductase 4 / 3-oxoacyl-[acyl-carrier protein] reductase beta subunit: CBR4.
23) (3R)-3-Hydroxytetradecanoyl-[acyl-carrier protein] => trans-Tetradec-2-enoyl-[acp]. (3R)-3-Hydroxytetradecanoyl-[acyl-carrier protein] <=> trans-Tetradec-2-enoyl-[acp] + H2O (R04568, EC 2.3.1.85, 4.2.1.-). Catalysed by fatty acid synthase, animal type: FASN; 3-hydroxyacyl-thioester dehydratase, animal type: HTD2.
24) trans-Tetradec-2-enoyl-[acp] => Tetradecanoyl-[acp]. Tetradecanoyl-[acp] + NADP+ <=> trans-Tetradec-2-enoyl-[acp] + NADPH + H+ (R04967, EC 2.3.1.85, 1.3.1.-). Catalysed by fatty acid synthase, animal type: FASN; mitochondrial enoyl-[acyl-carrier protein] reductase / trans-2-enoyl-CoA reductase: 117357258, MECR.
25) Tetradecanoyl-[acp] + Malonyl-[acyl-carrier protein] => 3-Oxohexadecanoyl-[acp]. Tetradecanoyl-[acp] + Malonyl-[acyl-carrier protein] <=> 3-Oxohexadecanoyl-[acp] + CO2 + Acyl-carrier protein (R04968, EC 2.3.1.179, 2.3.1.85). Catalysed by fatty acid synthase, animal type: FASN; 3-oxoacyl-[acyl-carrier-protein] synthase II: OXSM.
26) 3-Oxohexadecanoyl-[acp] => (3R)-3-Hydroxypalmitoyl-[acyl-carrier protein]. (3R)-3-Hydroxypalmitoyl-[acyl-carrier protein] + NADP+ <=> 3-Oxohexadecanoyl-[acp] + NADPH + H+ (R04543, EC 2.3.1.85, 1.1.1.-). Catalysed by fatty acid synthase, animal type: FASN; carbonyl reductase 4 / 3-oxoacyl-[acyl-carrier protein] reductase beta subunit: CBR4.
27) (3R)-3-Hydroxypalmitoyl-[acyl-carrier protein] => trans-Hexadec-2-enoyl-[acp]. (3R)-3-Hydroxypalmitoyl-[acyl-carrier protein] <=> trans-Hexadec-2-enoyl-[acp] + H2O (R04544, EC 2.3.1.85, 4.2.1.-). Catalysed by fatty acid synthase, animal type: FASN; 3-hydroxyacyl-thioester dehydratase, animal type: HTD2.
28) trans-Hexadec-2-enoyl-[acp] => Hexadecanoyl-[acp]. Hexadecanoyl-[acp] + NADP+ <=> trans-Hexadec-2-enoyl-[acp] + NADPH + H+ (R04970, EC 2.3.1.85, 1.3.1.-). Catalysed by fatty acid synthase, animal type: FASN; mitochondrial enoyl-[acyl-carrier protein] reductase / trans-2-enoyl-CoA reductase: 117357258, MECR.

beta-Oxidation (module M00087, complete in this genome)
1) Palmitoyl-CoA => trans-Hexadec-2-enoyl-CoA. Palmitoyl-CoA + FAD <=> trans-Hexadec-2-enoyl-CoA + FADH2 (R01279, EC 1.3.3.6, 1.3.8.7, 1.3.8.8, 1.3.8.9). Catalysed by acyl-CoA oxidase: ACOX3 (117362994); acyl-CoA dehydrogenase: ACADM (117346520); long-chain-acyl-CoA dehydrogenase: ACADL (117360471); very long chain acyl-CoA dehydrogenase: ACADVL (117350647).
2) trans-Hexadec-2-enoyl-CoA <=> (S)-3-Hydroxyhexadecanoyl-CoA. (S)-3-Hydroxyhexadecanoyl-CoA <=> trans-Hexadec-2-enoyl-CoA + H2O (R04738, EC 4.2.1.17). Catalysed by enoyl-CoA hydratase: ECHS1 (117359923); enoyl-CoA hydratase / 3-hydroxyacyl-CoA dehydrogenase / 3,2-trans-enoyl-CoA isomerase: EHHADH (117360921); enoyl-CoA hydratase / long-chain 3-hydroxyacyl-CoA dehydrogenase: HADHA (117357410).
3) (S)-3-Hydroxyhexadecanoyl-CoA <=> 3-Oxopalmitoyl-CoA. (S)-3-Hydroxyhexadecanoyl-CoA + NAD+ <=> 3-Oxopalmitoyl-CoA + NADH + H+ (R04737, EC 1.1.1.211, 1.1.1.35). Catalysed by 3-hydroxyacyl-CoA dehydrogenase: HADH (117365683); enoyl-CoA hydratase / 3-hydroxyacyl-CoA dehydrogenase / 3,2-trans-enoyl-CoA isomerase: EHHADH; enoyl-CoA hydratase / long-chain 3-hydroxyacyl-CoA dehydrogenase: HADHA.
4) 3-Oxopalmitoyl-CoA <=> Tetradecanoyl-CoA + Acetyl-CoA. Tetradecanoyl-CoA + Acetyl-CoA <=> CoA + 3-Oxopalmitoyl-CoA (R03991, EC 2.3.1.16). Catalysed by acetyl-CoA acyltransferase 2: ACAA2 (117355703); acetyl-CoA acyltransferase: HADHB (117357411); acetyl-CoA acyltransferase 1: ACAA1 (117354357).
5) Tetradecanoyl-CoA => trans-Tetradec-2-enoyl-CoA. Tetradecanoyl-CoA + FAD <=> trans-Tetradec-2-enoyl-CoA + FADH2 (R03990, EC 1.3.3.6, 1.3.8.7, 1.3.8.8, 1.3.8.9). Catalysed by acyl-CoA oxidase: ACOX3; acyl-CoA dehydrogenase: ACADM; long-chain-acyl-CoA dehydrogenase: ACADL; very long chain acyl-CoA dehydrogenase: ACADVL.
6) trans-Tetradec-2-enoyl-CoA <=> (S)-3-Hydroxytetradecanoyl-CoA. (S)-3-Hydroxytetradecanoyl-CoA <=> trans-Tetradec-2-enoyl-CoA + H2O (R04740, EC 4.2.1.17). Catalysed by enoyl-CoA hydratase: ECHS1; enoyl-CoA hydratase / 3-hydroxyacyl-CoA dehydrogenase / 3,2-trans-enoyl-CoA isomerase: EHHADH; enoyl-CoA hydratase / long-chain 3-hydroxyacyl-CoA dehydrogenase: HADHA.
7) (S)-3-Hydroxytetradecanoyl-CoA <=> 3-Oxotetradecanoyl-CoA. (S)-3-Hydroxytetradecanoyl-CoA + NAD+ <=> 3-Oxotetradecanoyl-CoA + NADH (R04739, EC 1.1.1.211, 1.1.1.35). Catalysed by 3-hydroxyacyl-CoA dehydrogenase: HADH; enoyl-CoA hydratase / 3-hydroxyacyl-CoA dehydrogenase / 3,2-trans-enoyl-CoA isomerase: EHHADH; enoyl-CoA hydratase / long-chain 3-hydroxyacyl-CoA dehydrogenase: HADHA.
8) 3-Oxotetradecanoyl-CoA <=> Lauroyl-CoA + Acetyl-CoA. Lauroyl-CoA + Acetyl-CoA <=> CoA + 3-Oxotetradecanoyl-CoA (R03858, EC 2.3.1.16). Catalysed by acetyl-CoA acyltransferase 2: ACAA2; acetyl-CoA acyltransferase: HADHB; acetyl-CoA acyltransferase 1: ACAA1.
9) Lauroyl-CoA => 2-trans-Dodecenoyl-CoA. Lauroyl-CoA + FAD <=> 2-trans-Dodecenoyl-CoA + FADH2 (R03857, EC 1.3.3.6, 1.3.8.7, 1.3.8.8). Catalysed by acyl-CoA oxidase: ACOX3; acyl-CoA dehydrogenase: ACADM; long-chain-acyl-CoA dehydrogenase: ACADL.
10) 2-trans-Dodecenoyl-CoA <=> (S)-3-Hydroxydodecanoyl-CoA. (S)-3-Hydroxydodecanoyl-CoA <=> 2-trans-Dodecenoyl-CoA + H2O (R04170, EC 4.2.1.17). Catalysed by enoyl-CoA hydratase: ECHS1; enoyl-CoA hydratase / 3-hydroxyacyl-CoA dehydrogenase / 3,2-trans-enoyl-CoA isomerase: EHHADH; enoyl-CoA hydratase / long-chain 3-hydroxyacyl-CoA dehydrogenase: HADHA.
11) (S)-3-Hydroxydodecanoyl-CoA <=> 3-Oxododecanoyl-CoA. (S)-3-Hydroxydodecanoyl-CoA + NAD+ <=> 3-Oxododecanoyl-CoA + NADH + H+ (R04741, EC 1.1.1.211, 1.1.1.35). Catalysed by 3-hydroxyacyl-CoA dehydrogenase: HADH; enoyl-CoA hydratase / 3-hydroxyacyl-CoA dehydrogenase / 3,2-trans-enoyl-CoA isomerase: EHHADH; enoyl-CoA hydratase / long-chain 3-hydroxyacyl-CoA dehydrogenase: HADHA.
12) 3-Oxododecanoyl-CoA <=> Decanoyl-CoA + Acetyl-CoA. Decanoyl-CoA + Acetyl-CoA <=> CoA + 3-Oxododecanoyl-CoA (R04742, EC 2.3.1.16). Catalysed by acetyl-CoA acyltransferase 2: ACAA2; acetyl-CoA acyltransferase: HADHB; acetyl-CoA acyltransferase 1: ACAA1.
13) Decanoyl-CoA => trans-Dec-2-enoyl-CoA. Decanoyl-CoA + FAD <=> trans-Dec-2-enoyl-CoA + FADH2 (R04754, EC 1.3.3.6, 1.3.8.7, 1.3.8.8). Catalysed by acyl-CoA oxidase: ACOX3; acyl-CoA dehydrogenase: ACADM; long-chain-acyl-CoA dehydrogenase: ACADL.
14) trans-Dec-2-enoyl-CoA <=> (S)-Hydroxydecanoyl-CoA. (S)-Hydroxydecanoyl-CoA <=> trans-Dec-2-enoyl-CoA + H2O (R04744, EC 4.2.1.17). Catalysed by enoyl-CoA hydratase: ECHS1; enoyl-CoA hydratase / 3-hydroxyacyl-CoA dehydrogenase / 3,2-trans-enoyl-CoA isomerase: EHHADH; enoyl-CoA hydratase / long-chain 3-hydroxyacyl-CoA dehydrogenase: HADHA.
15) (S)-Hydroxydecanoyl-CoA <=> 3-Oxodecanoyl-CoA. (S)-Hydroxydecanoyl-CoA + NAD+ <=> 3-Oxodecanoyl-CoA + NADH + H+ (R04743, EC 1.1.1.211, 1.1.1.35). Catalysed by 3-hydroxyacyl-CoA dehydrogenase: HADH; enoyl-CoA hydratase / 3-hydroxyacyl-CoA dehydrogenase / 3,2-trans-enoyl-CoA isomerase: EHHADH; enoyl-CoA hydratase / long-chain 3-hydroxyacyl-CoA dehydrogenase: HADHA.
16) 3-Oxodecanoyl-CoA <=> Octanoyl-CoA + Acetyl-CoA. Octanoyl-CoA + Acetyl-CoA <=> CoA + 3-Oxodecanoyl-CoA (R03778, EC 2.3.1.16). Catalysed by acetyl-CoA acyltransferase 2: ACAA2; acetyl-CoA acyltransferase: HADHB; acetyl-CoA acyltransferase 1: ACAA1.
17) Octanoyl-CoA => trans-Oct-2-enoyl-CoA. Octanoyl-CoA + FAD <=> trans-Oct-2-enoyl-CoA + FADH2 (R03777, EC 1.3.3.6, 1.3.8.7, 1.3.8.8). Catalysed by acyl-CoA oxidase: ACOX3; acyl-CoA dehydrogenase: ACADM; long-chain-acyl-CoA dehydrogenase: ACADL.
18) trans-Oct-2-enoyl-CoA <=> (S)-3-Hydroxyoctanoyl-CoA. (S)-3-Hydroxyoctanoyl-CoA <=> trans-Oct-2-enoyl-CoA + H2O (R04746, EC 4.2.1.17). Catalysed by enoyl-CoA hydratase: ECHS1; enoyl-CoA hydratase / 3-hydroxyacyl-CoA dehydrogenase / 3,2-trans-enoyl-CoA isomerase: EHHADH; enoyl-CoA hydratase / long-chain 3-hydroxyacyl-CoA dehydrogenase: HADHA.
19) (S)-3-Hydroxyoctanoyl-CoA <=> 3-Oxooctanoyl-CoA. (S)-3-Hydroxyoctanoyl-CoA + NAD+ <=> 3-Oxooctanoyl-CoA + NADH + H+ (R04745, EC 1.1.1.211, 1.1.1.35). Catalysed by 3-hydroxyacyl-CoA dehydrogenase: HADH; enoyl-CoA hydratase / 3-hydroxyacyl-CoA dehydrogenase / 3,2-trans-enoyl-CoA isomerase: EHHADH; enoyl-CoA hydratase / long-chain 3-hydroxyacyl-CoA dehydrogenase: HADHA.
20) 3-Oxooctanoyl-CoA <=> Hexanoyl-CoA + Acetyl-CoA. Hexanoyl-CoA + Acetyl-CoA <=> CoA + 3-Oxooctanoyl-CoA (R04747, EC 2.3.1.16). Catalysed by acetyl-CoA acyltransferase 2: ACAA2; acetyl-CoA acyltransferase: HADHB; acetyl-CoA acyltransferase 1: ACAA1.
21) Hexanoyl-CoA => trans-Hex-2-enoyl-CoA. Hexanoyl-CoA + FAD <=> trans-Hex-2-enoyl-CoA + FADH2 (R04751, EC 1.3.3.6, 1.3.8.1, 1.3.8.5, 1.3.8.7, 1.3.8.8). Catalysed by acyl-CoA oxidase: ACOX3; butyryl-CoA dehydrogenase: ACADS (117365280); acyl-CoA dehydrogenase: ACADM; long-chain-acyl-CoA dehydrogenase: ACADL; short-chain 2-methylacyl-CoA dehydrogenase: ACADSB (117358977).
22) trans-Hex-2-enoyl-CoA <=> (S)-Hydroxyhexanoyl-CoA. (S)-Hydroxyhexanoyl-CoA <=> trans-Hex-2-enoyl-CoA + H2O (R04749, EC 4.2.1.17). Catalysed by enoyl-CoA hydratase: ECHS1; enoyl-CoA hydratase / 3-hydroxyacyl-CoA dehydrogenase / 3,2-trans-enoyl-CoA isomerase: EHHADH; enoyl-CoA hydratase / long-chain 3-hydroxyacyl-CoA dehydrogenase: HADHA.
23) (S)-Hydroxyhexanoyl-CoA <=> 3-Oxohexanoyl-CoA. (S)-Hydroxyhexanoyl-CoA + NAD+ <=> 3-Oxohexanoyl-CoA + NADH + H+ (R04748, EC 1.1.1.211, 1.1.1.35). Catalysed by 3-hydroxyacyl-CoA dehydrogenase: HADH; enoyl-CoA hydratase / 3-hydroxyacyl-CoA dehydrogenase / 3,2-trans-enoyl-CoA isomerase: EHHADH; enoyl-CoA hydratase / long-chain 3-hydroxyacyl-CoA dehydrogenase: HADHA.
24) 3-Oxohexanoyl-CoA <=> Butanoyl-CoA + Acetyl-CoA. Acetyl-CoA + Butanoyl-CoA <=> CoA + 3-Oxohexanoyl-CoA (R01177, EC 2.3.1.16, 2.3.1.9). Catalysed by acetyl-CoA C-acetyltransferase: ACAT2 (117357965), ACAT1 (117362454), 117366295; acetyl-CoA acyltransferase 2: ACAA2; acetyl-CoA acyltransferase: HADHB; acetyl-CoA acyltransferase 1: ACAA1.
